Cardiolipin Biosynthesis CL(16:0/22:5(4Z,7Z,10Z,13Z,16Z)/18:2(9Z,12Z)/18:2(9Z,12Z)) (SMP0068817, PW069830)

Organism: Mus musculus
Category: Metabolic

Reactions
1. NADH + Dihydroxyacetone phosphate + Hydrogen Ion => NAD + Glycerol 3-phosphate; catalysed by Glycerol-3-phosphate dehydrogenase [NAD(+)], cytoplasmic (Gpd1)
2. Palmityl-CoA + Glycerol 3-phosphate => Coenzyme A + LPA(16:0/0:0); catalysed by Glycerol-3-phosphate acyltransferase 1, mitochondrial (Gpam)
3. Osbondoyl-CoA + LPA(16:0/0:0) => Coenzyme A + PA(16:0/22:5(4Z,7Z,10Z,13Z,16Z)); catalysed by 1-acyl-sn-glycerol-3-phosphate acyltransferase epsilon (Agpat5)
4. Transport: PA(16:0/22:5(4Z,7Z,10Z,13Z,16Z)) [Mitochondrial Outer Membrane] => PA(16:0/22:5(4Z,7Z,10Z,13Z,16Z)) [Mitochondrial Inner Membrane]
5. PA(16:0/22:5(4Z,7Z,10Z,13Z,16Z)) + Cytidine triphosphate => CDP-DG(16:0/22:5(4Z,7Z,10Z,13Z,16Z)) + Pyrophosphate; catalysed by Phosphatidate cytidylyltransferase 2 (Cds2); EC 2.7.7.41
6. CDP-DG(16:0/22:5(4Z,7Z,10Z,13Z,16Z)) + Glycerol 3-phosphate => Cytidine monophosphate + PGP(16:0/22:5(4Z,7Z,10Z,13Z,16Z)); catalysed by CDP-diacylglycerol--glycerol-3-phosphate 3-phosphatidyltransferase, mitochondrial (Pgs1); EC 2.7.8.5
7. Water + PGP(16:0/22:5(4Z,7Z,10Z,13Z,16Z)) => PG(16:0/22:5(4Z,7Z,10Z,13Z,16Z)) + Phosphate; catalysed by Phosphatidylglycerophosphatase and protein-tyrosine phosphatase 1 (Ptpmt1)
8. CDP-DG(18:2(9Z,12Z)/18:2(9Z,12Z)) + PG(16:0/22:5(4Z,7Z,10Z,13Z,16Z)) => Cytidine monophosphate + CL(16:0/22:5(4Z,7Z,10Z,13Z,16Z)/18:2(9Z,12Z)/18:2(9Z,12Z)); catalysed by Cardiolipin synthase (CMP-forming) (Crls1)

Linked pathways
Glycolysis via Dihydroxyacetone phosphate

Proteins
Glycerol-3-phosphate acyltransferase 1, mitochondrial (Gpam, Q61586); Phosphatidylglycerophosphatase and protein-tyrosine phosphatase 1 (Ptpmt1, Q66GT5); CDP-diacylglycerol--glycerol-3-phosphate 3-phosphatidyltransferase, mitochondrial (Pgs1, Q8BHF7); Phosphatidate cytidylyltransferase 2 (Cds2, Q99L43); 1-acyl-sn-glycerol-3-phosphate acyltransferase epsilon (Agpat5, Q9D1E8); Cardiolipin synthase (CMP-forming) (Crls1, Q80ZM8); Glycerol-3-phosphate dehydrogenase [NAD(+)], cytoplasmic (Gpd1, P13707)

Metabolites
CDP-DG(16:0/22:5(4Z,7Z,10Z,13Z,16Z)); CDP-DG(18:2(9Z,12Z)/18:2(9Z,12Z)); CL(16:0/22:5(4Z,7Z,10Z,13Z,16Z)/18:2(9Z,12Z)/18:2(9Z,12Z)); Coenzyme A; Cytidine monophosphate; Cytidine triphosphate; Dihydroxyacetone phosphate; Glycerol 3-phosphate; Hydrogen Ion; LPA(16:0/0:0); NAD; NADH; Osbondoyl-CoA; PA(16:0/22:5(4Z,7Z,10Z,13Z,16Z)); PG(16:0/22:5(4Z,7Z,10Z,13Z,16Z)); PGP(16:0/22:5(4Z,7Z,10Z,13Z,16Z)); Palmityl-CoA; Phosphate; Pyrophosphate; Water

Description
Cardiolipin (CL) is an important component of the inner mitochondrial membrane where it constitutes about 20% of the total lipid composition. It is essential for the optimal function of numerous enzymes that are involved in mitochondrial energy metabolism (Wikipedia). Cardiolipin biosynthesis occurs mainly in the mitochondria, but there also exists an alternative synthesis route for CDP-diacylglycerol that takes place in the endoplasmic reticulum. This second route may supplement this pathway. All membrane-localized enzymes are coloured dark green in the image. First, dihydroxyacetone phosphate (or glycerone phosphate) from glycolysis is used by the cytosolic enzyme glycerol-3-phosphate dehydrogenase [NAD(+)] to synthesize sn-glycerol 3-phosphate. Second, the mitochondrial outer membrane enzyme glycerol-3-phosphate acyltransferase esterifies an acyl-group to the sn-1 position of sn-glycerol 3-phosphate to form 1-acyl-sn-glycerol 3-phosphate (lysophosphatidic acid or LPA). Third, the enzyme 1-acyl-sn-glycerol-3-phosphate acyltransferase converts LPA into phosphatidic acid (PA or 1,2-diacyl-sn-glycerol 3-phosphate) by esterifying an acyl-group to the sn-2 position of the glycerol backbone. PA is then transferred to the inner mitochondrial membrane to continue cardiolipin synthesis. Fourth, magnesium-dependent phosphatidate cytidylyltransferase catalyzes the conversion of PA into CDP-diacylglycerol. Fifth, CDP-diacylglycerol--glycerol-3-phosphate 3-phosphatidyltransferase synthesizes phosphatidylglycerophosphate (PGP). Sixth, phosphatidylglycerophosphatase and protein-tyrosine phosphatase dephosphorylates PGP to form phosphatidylglycerol (PG). Last, cardiolipin synthase catalyzes the synthesis of cardiolipin by transferring a phosphatidyl group from a second CDP-diacylglycerol to PG. It requires a divalent metal cation cofactor.